# Biosynthesis of various antibiotics - Staphylococcus aureus subsp. aureus ED133
KEGG pathway sue00998
Organism: Staphylococcus aureus subsp. aureus ED133 (Prokaryotes > Bacteria > Bacilli > Staphylococcus)
Projected from a reference pathway through KEGG orthologs, so not all of it need apply to this organism.
Class: Metabolism > Biosynthesis of other secondary metabolites

[Reactions]
* Anthraniloyl-CoA => 2-Methylquinolin-4-ol. Anthraniloyl-CoA + 2 Malonyl-CoA <=> 2-Methylquinolin-4-ol + 3 CO2 + 3 CoA (R12049, EC 2.3.1.-). Catalysed by acyl carrier protein: SAOV_1235.
* O-Phospho-L-serine => N-[(2S)-2-Amino-2-carboxyethyl]-L-glutamate. O-Phospho-L-serine + L-Glutamate <=> N-[(2S)-2-Amino-2-carboxyethyl]-L-glutamate + Orthophosphate (R11705, EC 2.5.1.140). Catalysed by N-(2-amino-2-carboxyethyl)-L-glutamate synthase: SAOV_0063.
* N-[(2S)-2-Amino-2-carboxyethyl]-L-glutamate => L-2,3-Diaminopropanoate. N-[(2S)-2-Amino-2-carboxyethyl]-L-glutamate + NAD+ + H2O <=> 2-Oxoglutarate + L-2,3-Diaminopropanoate + NADH + H+ (R11655, EC 1.5.1.51). Catalysed by N-[(2S)-2-amino-2-carboxyethyl]-L-glutamate dehydrogenase: SAOV_0064.
